Organism: Homo sapiens
Category: Metabolic

## Summary
A triglyceride (TG, triacylglycerol, TAG, or triacylglyceride) is an ester derived from glycerol and three fatty acids. Triglycerides are the main constituents of body fat in humans and other animals, as well as vegetable fat. They are also present in the blood to enable the bidirectional transference of adipose fat and blood glucose from the liver, and are a major component of human skin oils. (Wikipedia) De novo biosynthesis of triglycerides is also known as the phosphatidic acid pathway, and it is mainly associated with the liver and adipose tissue. All membrane-localized enzymes are coloured dark green in the image. First, dihydroxyacetone phosphate (or glycerone phosphate) from glycolysis is used by the cytosolic enzyme glycerol-3-phosphate dehydrogenase [NAD(+)] to synthesize sn-glycerol 3-phosphate. Second, the mitochondrial outer membrane enzyme glycerol-3-phosphate acyltransferase esterifies an acyl-group to the sn-1 position of sn-glycerol 3-phosphate to form 1-acyl-sn-glycerol 3-phosphate (lysophosphatidic acid or LPA). The next three steps are localized to the endoplasmic reticulum membrane. The enzyme 1-acyl-sn-glycerol-3-phosphate acyltransferase converts LPA into phosphatidic acid (1,2-diacyl-sn-glycerol 3-phosphate) by esterifying an acyl-group to the sn-2 position of the glycerol backbone. Next, magnesium-dependent phosphatidate phosphatase catalyzes the conversion of phosphatidic acid into diacylglycerol. Last, the enzyme diacylglycerol O-acyltransferase synthesizes triacylglycerol from diacylglycerol and a fatty acyl-CoA.

## Proteins
Glycerol-3-phosphate acyltransferase 1, mitochondrial (GPAM, Q9HCL2); Glycerol-3-phosphate dehydrogenase [NAD(+)], cytoplasmic (GPD1, P21695); 1-acyl-sn-glycerol-3-phosphate acyltransferase alpha (AGPAT1, Q99943); Diacylglycerol O-acyltransferase 1 (DGAT1, O75907); Phosphatidate phosphatase LPIN1 (LPIN1, Q14693)

## Metabolites
Coenzyme A; DG(i-20:0/i-17:0/0:0); Dihydroxyacetone phosphate; Glycerol 3-phosphate; Hydrogen Ion; Isoeicosanoyl-CoA; Isoheptadecanoyl-CoA; Isononadecanoyl-CoA; LPA(i-20:0/0:0); NAD; NADH; PA(i-20:0/i-17:0); Phosphate; TG(i-20:0/i-17:0/i-19:0); Water

## Reactions
1. NADH + Dihydroxyacetone phosphate + Hydrogen Ion => NAD + Glycerol 3-phosphate; catalyst: Glycerol-3-phosphate dehydrogenase [NAD(+)], cytoplasmic (GPD1)
2. Isoeicosanoyl-CoA + Glycerol 3-phosphate => Coenzyme A + LPA(i-20:0/0:0); catalyst: Glycerol-3-phosphate acyltransferase 1, mitochondrial (GPAM)
3. LPA(i-20:0/0:0) + Isoheptadecanoyl-CoA => Coenzyme A + PA(i-20:0/i-17:0); catalyst: 1-acyl-sn-glycerol-3-phosphate acyltransferase alpha (AGPAT1)
4. Water + PA(i-20:0/i-17:0) => DG(i-20:0/i-17:0/0:0) + Phosphate; catalyst: Phosphatidate phosphatase LPIN1 (LPIN1)
5. DG(i-20:0/i-17:0/0:0) + Isononadecanoyl-CoA => Coenzyme A + TG(i-20:0/i-17:0/i-19:0); catalyst: Diacylglycerol O-acyltransferase 1 (DGAT1)

## Linked pathways
Glycolysis via Dihydroxyacetone phosphate

## References
PMID 18238778, PMID 21873652, PMID 16214399, PMID 8944226, PMID 24549054, PMID 7772607, PMID 14702039, PMID 17974005

Pathway: De Novo Triacylglycerol Biosynthesis TG(i-20:0/i-17:0/i-19:0) (SMP0040529, PW041433)